One subsystem of Porphyromonas_gingivalis_strain_A7436_SEED_model (emmamglass/reconstructor), a genome-scale metabolic model of Porphyromonas gingivalis: 6 reactions and 6 genes.
The model file names no subsystems; reactions are grouped by the subsystem or pathway that their identifiers have in BiGG, VMH, KEGG or MetaCyc, so a group may be only a fragment of its pathway.

1. (S)-2-Methyl-3-oxopropanoyl-CoA:pyruvate carboxyltransferase, EC 2.1.3.1
   Pyruvate + D-methylmalonyl-CoA ⇌ Oxaloacetate + Propionyl-CoA  (cytosol_0)
   Genes: fig|837.83.peg.1700

2. Malonyl CoA pyruvate carboxytransferase, EC 2.1.3.1
   Pyruvate + Malonyl-CoA ⇌ Acetyl-CoA + Oxaloacetate  (cytosol_0)
   Genes: fig|837.83.peg.1700

3. propanoyl CoA phosphate propanoyltransferase, EC 2.3.1.-, 2.3.1.222, 2.3.1.8
   Phosphate + Propionyl-CoA ⇌ CoA + Propionyl phosphate  (cytosol_0)
   Genes: fig|837.83.peg.975

4. ATP propanoate phosphotransferase, EC 2.7.2.1, 2.7.2.15
   ATP + Propionate ⇌ ADP + Propionyl phosphate  (cytosol_0)
   Genes: fig|837.83.peg.976

5. S methylmalonyl CoA carboxy lyase propanoyl CoA forming, EC 4.1.1.41, 4.1.1.94, 7.2.4.3
   H+ + D-methylmalonyl-CoA → CO2 + Propionyl-CoA  (cytosol_0)
   Genes: fig|837.83.peg.411 or fig|837.83.peg.407

6. 3 oxopropanoate NADP plus oxidoreductase CoA malonylating, EC 1.2.1.-, 1.2.1.18, 1.2.1.75
   NADP + CoA + 3-Oxopropanoate ⇌ NADPH + H+ + Malonyl-CoA  (cytosol_0)
   Genes: fig|837.83.peg.1489

Subsystem: Propanoate metabolism